# Cardiolipin Biosynthesis CL(8:0/i-12:0/16:0/17:0) (SMP0428565)

Organism: Mus musculus
Category: Metabolite Pathway / Metabolic

## Description
Cardiolipin (CL) is an important component of the inner mitochondrial membrane where it constitutes about 20% of the total lipid composition. It is essential for the optimal function of numerous enzymes that are involved in mitochondrial energy metabolism (Wikipedia). Cardiolipin biosynthesis occurs mainly in the mitochondria, but there also exists an alternative synthesis route for CDP-diacylglycerol that takes place in the endoplasmic reticulum. This second route may supplement this pathway. All membrane-localized enzymes are coloured dark green in the image. First, dihydroxyacetone phosphate (or glycerone phosphate) from glycolysis is used by the cytosolic enzyme glycerol-3-phosphate dehydrogenase [NAD(+)] to synthesize sn-glycerol 3-phosphate. Second, the mitochondrial outer membrane enzyme glycerol-3-phosphate acyltransferase esterifies an acyl-group to the sn-1 position of sn-glycerol 3-phosphate to form 1-acyl-sn-glycerol 3-phosphate (lysophosphatidic acid or LPA). Third, the enzyme 1-acyl-sn-glycerol-3-phosphate acyltransferase converts LPA into phosphatidic acid (PA or 1,2-diacyl-sn-glycerol 3-phosphate) by esterifying an acyl-group to the sn-2 position of the glycerol backbone. PA is then transferred to the inner mitochondrial membrane to continue cardiolipin synthesis. Fourth, magnesium-dependent phosphatidate cytidylyltransferase catalyzes the conversion of PA into CDP-diacylglycerol. Fifth, CDP-diacylglycerol--glycerol-3-phosphate 3-phosphatidyltransferase synthesizes phosphatidylglycerophosphate (PGP). Sixth, phosphatidylglycerophosphatase and protein-tyrosine phosphatase dephosphorylates PGP to form phosphatidylglycerol (PG). Last, cardiolipin synthase catalyzes the synthesis of cardiolipin by transferring a phosphatidyl group from a second CDP-diacylglycerol to PG. It requires a divalent metal cation cofactor.

## References
PMID 3027100, PMID 3755721, PMID 3015943, PMID 1721057, PMID 16682971, PMID 16141072